De Novo Triacylglycerol Biosynthesis TG(20:0/18:3(9Z,12Z,15Z)/20:3(5Z,8Z,11Z)) (SMP0152947)

Organism: Bos taurus
Category: Metabolite Pathway / Metabolic
Propagated by homology from SMP0019348

Description
A triglyceride (TG, triacylglycerol, TAG, or triacylglyceride) is an ester derived from glycerol and three fatty acids. Triglycerides are the main constituents of body fat in humans and other animals, as well as vegetable fat. They are also present in the blood to enable the bidirectional transference of adipose fat and blood glucose from the liver, and are a major component of human skin oils. (Wikipedia) De novo biosynthesis of triglycerides is also known as the phosphatidic acid pathway, and it is mainly associated with the liver and adipose tissue. All membrane-localized enzymes are coloured dark green in the image. First, dihydroxyacetone phosphate (or glycerone phosphate) from glycolysis is used by the cytosolic enzyme glycerol-3-phosphate dehydrogenase [NAD(+)] to synthesize sn-glycerol 3-phosphate. Second, the mitochondrial outer membrane enzyme glycerol-3-phosphate acyltransferase esterifies an acyl-group to the sn-1 position of sn-glycerol 3-phosphate to form 1-acyl-sn-glycerol 3-phosphate (lysophosphatidic acid or LPA). The next three steps are localized to the endoplasmic reticulum membrane. The enzyme 1-acyl-sn-glycerol-3-phosphate acyltransferase converts LPA into phosphatidic acid (1,2-diacyl-sn-glycerol 3-phosphate) by esterifying an acyl-group to the sn-2 position of the glycerol backbone. Next, magnesium-dependent phosphatidate phosphatase catalyzes the conversion of phosphatidic acid into diacylglycerol. Last, the enzyme diacylglycerol O-acyltransferase synthesizes triacylglycerol from diacylglycerol and a fatty acyl-CoA.

Proteins
Glycerol-3-phosphate dehydrogenase [NAD(+)], cytoplasmic (GPD1, Q5EA88)

Metabolites
Coenzyme A; DG(20:0/18:3(9Z,12Z,15Z)/0:0); Dihydroxyacetone phosphate; Eicosanoyl-CoA; Glycerol 3-phosphate; Hydrogen Ion; LysoPA(20:0/0:0); Meadoyl-CoA; NAD; NADH; PA(20:0/18:3(9Z,12Z,15Z)); Phosphate; TG(20:0/18:3(9Z,12Z,15Z)/20:3(5Z,8Z,11Z)); Water; α-Linolenoyl-CoA

Reactions among these elements
1. Dihydroxyacetone phosphate + NADH => Glycerol 3-phosphate + NAD; enzyme: Glycerol-3-phosphate dehydrogenase [NAD(+)], cytoplasmic (GPD1)
2. Eicosanoyl-CoA + Glycerol 3-phosphate => Coenzyme A + LysoPA(20:0/0:0); enzyme: Glycerol-3-phosphate acyltransferase (GNPAT)
3. LysoPA(20:0/0:0) + α-Linolenoyl-CoA => Coenzyme A + PA(20:0/18:3(9Z,12Z,15Z)); enzyme: 1-Acyl-sn-glycerol-3-phosphate acyltransferase
4. PA(20:0/18:3(9Z,12Z,15Z)) + Water => DG(20:0/18:3(9Z,12Z,15Z)/0:0) + Phosphate; enzyme: Phosphatidate phosphatase
5. DG(20:0/18:3(9Z,12Z,15Z)/0:0) + Meadoyl-CoA => TG(20:0/18:3(9Z,12Z,15Z)/20:3(5Z,8Z,11Z)) + Coenzyme A; enzyme: Diacylglycerol O-acyltransferase

References
PMID 16305752, PMID 16276094, PMID 11860120, PMID 19393038, PMID 11827942, PMID 12077321